One subsystem of 1174_or_mb1_mdr_rdr_dp_mb2_lib_bz_fix (JorgeAEP/JorgeEspejel_MasterThesis), a genome-scale metabolic model of an organism or community that the file does not name: 7 reactions and 9 genes.
The model file names no subsystems; reactions are grouped by the subsystem or pathway that their identifiers have in BiGG, VMH, KEGG or MetaCyc, so a group may be only a fragment of its pathway.

1. Glutaminase, EC 1.4.1.13, 1.4.7.1, 3.5.1.2, 3.5.1.38, 4.3.3.6, 6.3.4.2, 6.3.5.2, 6.3.5.4, 6.3.5.5
   L-Glutamine + H2O => L-Glutamate + Ammonium  (periplasm)
   Genes: CMLODL_02833

2. Glutamine synthetase, EC 6.3.1.2
   ATP + L-Glutamate + Ammonium => ADP + L-Glutamine + H+ + Phosphate  (cytosol)
   Genes: CMLODL_01754 or CMLODL_02915 or CMLODL_05348

3. Glutaminase, EC 1.4.1.13, 1.4.7.1, 3.5.1.2, 3.5.1.38, 4.3.3.6, 6.3.4.2, 6.3.5.2, 6.3.5.4, 6.3.5.5
   L-Glutamine + H2O => L-Glutamate + Ammonium  (cytosol)
   Genes: CMLODL_04531

4. Glutamate dehydrogenase  NAD, EC 1.4.1.2, 1.4.1.3, 1.4.1.4
   L-Glutamate + H2O + NAD+ <=> 2-Oxoglutarate + H+ + NADH + Ammonium  (cytosol)
   Genes: CMLODL_01651 or CMLODL_03349

5. Glutamate dehydrogenase (NADP), EC 1.4.1.13, 1.4.1.3, 1.4.1.4
   L-Glutamate + H2O + NADP+ <=> 2-Oxoglutarate + H+ + NADPH + Ammonium  (cytosol)
   Genes: CMLODL_01651 or CMLODL_03349

6. Glutamate synthase  NADH2, EC 1.4.1.14
   2-Oxoglutarate + L-Glutamine + H+ + NADH => 2 L-Glutamate + NAD+  (cytosol)
   Genes: CMLODL_00657 and CMLODL_00658

7. Glutamate synthase (NADPH), EC 1.4.1.13
   2-Oxoglutarate + L-Glutamine + H+ + NADPH => 2 L-Glutamate + NADP+  (cytosol)
   Genes: CMLODL_00657 or (CMLODL_00657 and CMLODL_00658)

Genes: CMLODL_01754, CMLODL_02915, CMLODL_05348, CMLODL_01651, CMLODL_03349, CMLODL_04531, CMLODL_02833, CMLODL_00657, CMLODL_00658

Subsystem: Glutamate metabolism